One subsystem of AGORA2 Escherichia coli DEC7E, a genome-scale metabolic model of Escherichia coli DEC7E, version 2.01: 4 reactions and 9 genes.

1. geranyl-diphosphate diphosphate-lyase [(3R)-linalool-forming]
   Geranyl diphosphate + Water <=> (3R)-Linalool + Diphosphate  (cytosol)
   Genes: ECDEC7E_RS18140 or WP_000424181.1

2. geranial:NAD+ oxidoreductase
   Water + Nicotinamide adenine dinucleotide + trans-Citral <=> Geranic acid + 2 proton + Nicotinamide adenine dinucleotide - reduced  (cytosol)
   Genes: WP_001289162.1 or WP_000799956.1 or ECDEC7E_RS05710

3. 3-hydroxy-5-methylhex-4-enoyl-CoA:NAD+ oxidoreductase
   3-Hydroxy-5-methylhex-4-enoyl-CoA + Nicotinamide adenine dinucleotide <=> 5-Methyl-3-oxo-4-hexenoyl-CoA + proton + Nicotinamide adenine dinucleotide - reduced  (cytosol)
   Genes: ECDEC7E_RS11120 or ECDEC7E_RS04255

4. 3-hydroxy-3-(4-methylpent-3-en-1-yl)glutaryl-CoA acetate-lyase
   3-Hydroxy-3-(4-methylpent-3-en-1-yl)glutaryl-CoA <=> 7-Methyl-3-oxo-6-octenoyl-CoA + Acetate  (cytosol)
   Genes: ECDEC7E_RS06735 or WP_000224714.1

Subsystem: Geraniol degradation